Taurine and hypotaurine metabolism - Enterococcus faecalis DENG1
KEGG pathway efn00430
Organism: Enterococcus faecalis DENG1 (Prokaryotes > Bacteria > Bacilli > Enterococcus)
The steps and any description are KEGG's general ones. This genome's genes are matched to them by orthology.
Class: Metabolism > Metabolism of other amino acids

Phosphate acetyltransferase-acetate kinase pathway, acetyl-CoA => acetate (module M00579, complete in this genome)
Step 1: Acetyl-CoA <=> Acetyl phosphate. Acetyl-CoA + Orthophosphate <=> CoA + Acetyl phosphate (R00230, EC 2.3.1.8). Catalysed by phosphate acetyltransferase: pta (DENG_01006); putative phosphotransacetylase: DENG_01791.
Step 2: Acetyl phosphate <=> Acetate. ATP + Acetate <=> ADP + Acetyl phosphate (R00315, EC 2.7.2.1). Catalysed by acetate kinase: ackA (DENG_02140).

Modules complete in this genome
  Phosphate acetyltransferase-acetate kinase pathway, acetyl-CoA => acetate (M00579)
